Organism: Saccharomyces cerevisiae
Category: Metabolite Pathway / Metabolic

## Summary
Phosphatidyl ethanolamine reacts with S-adenosylmethionine through a phosphatdylethanolamine N-methyltransferase resulting in the release of hydrogen ion and S-adenosylhomocysteine an a PE-NMe. The PE-NMe reacts with S'-adenosylmethionine through a phosphotidyl-N-methylethanolamine N-methyltransferase resulting in the release of hydrogen ion, s-adenosylhomocysteine and PE-NMe2. The PE-NMe2 reacts with s-adenosylmethionine through a phosphotidyl-N-methylethanolamine N-methyltransferase resuilting in the release of hydrogen ion, s-adenosylhomocysteine and PC

## Reactions and transport
1. PE(15:0/18:1(9Z)) + S-Adenosylmethionine => PE-NMe(15:0/18:1(9Z)) + S-Adenosylhomocysteine + Hydrogen Ion; catalyst: Phosphatidylethanolamine N-methyltransferase (CHO2); EC 2.1.1.17
2. PE-NMe(15:0/18:1(9Z)) + S-Adenosylmethionine => S-Adenosylhomocysteine + Hydrogen Ion + PE-NMe2(15:0/18:1(9Z)); catalyst: Phosphatidyl-N-methylethanolamine N-methyltransferase (OPI3); EC 2.1.1.17,2.1.1.71
3. PE-NMe2(15:0/18:1(9Z)) + S-Adenosylmethionine => S-Adenosylhomocysteine + Hydrogen Ion + PC(15:0/18:1(9Z)); catalyst: Phosphatidyl-N-methylethanolamine N-methyltransferase (OPI3)

## Proteins
Phosphatidyl-N-methylethanolamine N-methyltransferase (OPI3, P05375); Phosphatidylethanolamine N-methyltransferase (CHO2, P05374)

## Metabolites
Hydrogen Ion; PC(15:0/18:1(9Z)); PE(15:0/18:1(9Z)); PE-NMe(15:0/18:1(9Z)); PE-NMe2(15:0/18:1(9Z)); S-Adenosylhomocysteine; S-Adenosylmethionine

## References
PMID 20656373, PMID 11115895, PMID 16246068, PMID 8585325, PMID 2445736, PMID 9169869, PMID 8840504, PMID 8641269

Pathway: Phosphatidylcholine Biosynthesis PC(15:0/18:1(9Z)) (SMP0002623, PW002893)